Model Exported from COBRA Toolbox (hongzhonglu/yeast_GEM_multi_omics_analysis): Fatty acid degradation
Organism: Saccharomyces cerevisiae S288C
6 reactions and 4 genes.

reaction | equation | compartment | EC | gene rule | PMID
acetyl-CoA C-acetyltransferase | 2 acetyl-CoA ⇌ acetoacetyl-CoA + coenzyme A | cytoplasm | - | ERG10 [YPL028W] | -
acetyl-CoA C-acetyltransferase | 2 acetyl-CoA ⇌ acetoacetyl-CoA + coenzyme A | cytoplasm | - | ERG10 [YPL028W] | -
acyl-CoA oxidase (icosanoyl-CoA) | oxygen + icosanoyl-CoA → hydrogen peroxide + trans-icos-2-enoyl-CoA | cytoplasm | - | POX1 [YGL205W] | -
2-enoyl-CoA hydratase (3-hydroxyicosanoyl-CoA) | H2O + trans-icos-2-enoyl-CoA → (R)-3-hydroxyicosanoyl-CoA | cytoplasm | - | FOX2 [YKR009C] | -
3-hydroxyacyl-CoA dehydrogenase (3-oxoicosanoyl-CoA) | NAD + (R)-3-hydroxyicosanoyl-CoA → H+ + NADH + 3-oxoicosanoyl-CoA | cytoplasm | - | FOX2 [YKR009C] | -
acetyl-CoA C-acyltransferase (stearoyl-CoA) | coenzyme A + 3-oxoicosanoyl-CoA → acetyl-CoA + stearoyl-CoA | cytoplasm | - | POT1 [YIL160C] | -